1262898.0 (lanl/friendlyNets): Reactions with no subsystem (part 2 of 2)
Organism: Faecalibacterium sp. CAG:82
201 reactions and 127 genes.

94. 12-methyl-3-hydroxy-tetra-decanoyl-ACP hydro-lyase (rxn05377_c0), EC 4.2.1.0
   12-methyl-3-hydroxy-tetra-decanoyl-ACP <=> 12-methyl-trans-tetra-dec-2-enoyl-ACP + H2O  (cytosol)
   Genes: CDC30018.1

95. Lactose galactohydrolase (rxn00816_c0), EC 3.2.1.108, 3.2.1.23
   LACT + H2O <=> D-Glucose + Galactose  (cytosol)
   Genes: CDC29634.1 or CDC28879.1 or CDC30696.1

96. Amylomaltase (maltohexaose) (rxn08129_c0), EC 2.4.1.25
   Maltose + Maltohexaose <=> Maltoheptaose + D-Glucose  (cytosol)
   Genes: CDC30434.1 or CDC31063.1

97. CDP-diacylglycerol synthetase (n-C14:1) (rxn08308_c0), EC 2.7.7.41
   1,2-ditetradec-7-enoyl-sn-glycerol 3-phosphate + CTP => CDP-1,2-ditetradec-7-enoylglycerol + PPi + H+  (cytosol)
   Genes: CDC30865.1

98. O3-acetyl-L-serine:thiosulfate 2-amino-2-carboxyethyltransferase (reducing, L-cysteine-forming) (rxn05733_c0), EC 2.5.1.47, 2.5.1.49
   H2S2O3 + O-Acetyl-L-serine + trdrd => Acetate + Sulfite + H+ + L-Cysteine + trdox  (cytosol)
   Genes: CDC28564.1 or CDC30481.1

99. citrate oxaloacetate-lyase (forming acetate from the pro-S carboxymethyl group of citrate) (rxn00265_c0), EC 4.1.3.6
   Citrate <=> Acetate + Oxaloacetate  (cytosol)
   Genes: CDC27337.1

100. 7-methyl-3-hydroxy-octanoyl-ACP hydro-lyase (rxn05390_c0), EC 4.2.1.0
   7-methyl-3-hydroxy-octanoyl-ACP <=> 7-methyl-trans-oct-2-enoyl-ACP + H2O  (cytosol)
   Genes: CDC30018.1

101. NAD kinase (dTTP) (rxn10060_c0), EC 2.7.1.23
   TTP + NAD => dTDP + NADP + H+  (cytosol)
   Genes: CDC27838.1

102. methionyl aminopeptidase (rxn12638_c0)
   gly-pro-L + H2O => Glycine + L-Proline  (cytosol)
   Genes: CDC31122.1 or CDC27278.1

103. proline oxidase (rxn13741_c0), EC 1.5.1.2
   L-Proline + Ubiquinone-8 => H+ + 1-Pyrroline-5-carboxylate + Ubiquinol-8  (cytosol)

104. FACOAL150(anteiso) (rxn05248_c0), EC 6.2.1.3
   fa4 + ATP + CoA => fa4coa + PPi + AMP  (cytosol)
   Genes: CDC28154.1 or CDC28153.1 or CDC30677.1

105. isotetradecanoyl-phosphatidate cytidylyltransferase (rxn10222_c0), EC 2.7.7.41
   1,2-diisotetradecanoyl-sn-glycerol 3-phosphate + CTP => CDP-1,2-diisotetradecanoylglycerol + PPi + H+  (cytosol)
   Genes: CDC30865.1

106. lactate oxidation (rxn08792_c0), EC 1.1.2.3
   L-Lactate + Ubiquinone-8 => Ubiquinol-8 + Pyruvate  (cytosol)
   Genes: CDC29310.1

107. UTP:pyruvate 2-O-phosphotransferase (rxn00460_c0), EC 2.7.1.40
   UTP + Pyruvate => UDP + Phosphoenolpyruvate + H+  (cytosol)
   Genes: CDC30708.1 or CDC30103.1

108. CTP:pyruvate 2-O-phosphotransferase (rxn00411_c0), EC 2.7.1.40
   Pyruvate + CTP => Phosphoenolpyruvate + H+ + CDP  (cytosol)
   Genes: CDC30708.1 or CDC30103.1

109. pyruvate carboxylase (rxn11274_c0)
   H2O + ATP + CO2 + Pyruvate => ADP + Phosphate + Oxaloacetate + 2 H+  (cytosol)

110. Undecaprenyl-diphospho-N-acetylmuramoyl-(N-acetylglucosamine)- (rxn03406_c0), EC 6.3.1.2
   Undecaprenyl-diphospho-N-acetylmuramoyl-(N-acetylglucosamine)-L-alanyl-D-glutamyl-L-lysyl-D-alanyl-D-alanine + ATP + NH3 => Undecaprenyl-diphospho-N-acetylmuramoyl-(N-acetylglucosamine)-L-alanyl-D-glutaminyl-L-lysyl-D-alanyl-D-alanine + ADP + Phosphate + H+  (cytosol)
   Genes: CDC30238.1

111. guanylate kinase (GMP:dATP) (rxn09562_c0)
   H+ + dATP + GMP <=> GDP + dADP  (cytosol)
   Genes: CDC27974.1

112. 6-methyl-3-hydroxy-octanoyl-ACP hydro-lyase (rxn05365_c0), EC 4.2.1.0
   6-methyl-3-hydroxy-octanoyl-ACP <=> 6-methyl-trans-oct-2-enoyl-ACP + H2O  (cytosol)
   Genes: CDC30018.1

113. RNA transcription (rxn13784_c0)
   => RNA transcription  (cytosol)
   Genes: CDC31208.1 and CDC29395.1 and (CDC31020.1 or CDC29574.1) and CDC30411.1

114. murein D,D-carboxypeptidase (murein5p4p) (periplasm) (rxn08893_c0), EC 3.4.16.4
   two linked disacharide pentapeptide and tetrapeptide murein units (uncrosslinked, middle of chain) + H2O <=> D-Alanine + two linked disacharide tetrapeptide murein units (uncrosslinked, middle of chain)  (cytosol)
   Genes: CDC30267.1 or CDC29904.1 or CDC28833.1 or CDC28830.1 or CDC30724.1 or CDC30070.1

115. murein D,D-carboxypeptidase (murein5px4p) (periplasm) (rxn08890_c0), EC 3.4.16.4
   two disacharide linked murein units, pentapeptide crosslinked tetrapeptide (A2pm->D-ala) (middle of chain) + H2O <=> D-Alanine + two disacharide linked murein units, tetrapeptide corsslinked tetrapeptide (A2pm->D-ala) (middle of chain)  (cytosol)
   Genes: CDC30267.1 or CDC29904.1 or CDC28833.1 or CDC28830.1 or CDC30724.1 or CDC30070.1

116. D-alanine-poly(phosphoribitol) ligase (rxn10191_c0), EC 6.1.1.13
   45 ATP + 45 D-Alanine + Prenol-45n teichoic acid => 45 PPi + 45 AMP + 90 H+ + Prenol-45n teichoic acid-alanine substituted  (cytosol)

117. stearoyl-lipoteichoic acid synthesis (n=24), unlinked, D-alanine substituted (rxn10318_c0)
   24 ATP + 24 D-Alanine + Stearoyllipoteichoic acid (n=24), linked, unsubstituted => 24 PPi + 24 AMP + 48 H+ + Stearoyllipoteichoic acid (n=24), linked, D-alanine substituted  (cytosol)

118. murein D,D-endopeptidase (murein4px4p) (periplasm) (rxn08895_c0)
   two disacharide linked murein units, tetrapeptide corsslinked tetrapeptide (A2pm->D-ala) (middle of chain) + H2O <=> two linked disacharide tetrapeptide murein units (uncrosslinked, middle of chain)  (cytosol)
   Genes: CDC30267.1 or CDC29904.1 or CDC28833.1 or CDC28830.1 or CDC30724.1 or CDC30070.1

119. 3-hydroxyacyl-[acyl-carrier-protein] dehydratase (n-C18:1) (rxn07980_c0), EC 4.2.1.61
   (R)-3-hydroxy-cis-vacc-11-enoyl-[acyl-carrier protein] <=> trans-3-cis-11-vacceoyl-[acyl-carrier protein] + H2O  (cytosol)
   Genes: CDC30018.1

120. CDP-diacylglycerol synthetase (n-C12:0) (rxn08306_c0), EC 2.7.7.41
   1,2-didodecanoyl-sn-glycerol 3-phosphate + CTP => CDP-1,2-didodecanoylglycerol + PPi + H+  (cytosol)
   Genes: CDC30865.1

121. Acetyl-CoA:maltose O-acetyltransferase (rxn01133_c0), EC 2.3.1.79
   Acetyl-CoA + Maltose => Acetyl-maltose + CoA  (cytosol)
   Genes: CDC31113.1

122. aminopeptidase (rxn12643_c0), EC 3.4.13.18
   Ala-Leu + H2O => L-Alanine + L-Leucine  (cytosol)
   Genes: CDC31122.1 or CDC27278.1

123. FACOAL170(anteiso) (rxn05251_c0), EC 6.2.1.3
   fa12 + ATP + CoA => fa12coa + PPi + AMP  (cytosol)
   Genes: CDC28154.1 or CDC28153.1 or CDC30677.1

124. Protein biosynthesis (rxn13782_c0)
   => Protein biosynthesis  (cytosol)
   Genes: CDC29290.1 or (CDC31201.1 and CDC28167.1 and CDC30855.1 and CDC30502.1 and CDC30592.1 and CDC27664.1 and CDC29385.1 and CDC28039.1 and CDC30262.1 and CDC30813.1 and CDC27846.1 and CDC31209.1 and CDC29288.1 and CDC27358.1 and CDC27897.1 and CDC27725.1 and CDC29386.1 and CDC29359.1 and CDC29316.1 and CDC27971.1 and CDC30418.1 and CDC28560.1 and CDC29710.1 and CDC28496.1 and CDC29855.1 and CDC30455.1 and CDC27599.1 and CDC27990.1 and CDC28498.1 and CDC27126.1)

125. fumarate reductase (rxn08528_c0), EC 1.3.99.1
   2-Demethylmenaquinol 8 + Fumarate <=> 2-Demethylmenaquinone 8 + Succinate  (cytosol)
   Genes: CDC29809.1

126. fumarate reductase (rxn08527_c0), EC 1.3.99.1
   Menaquinol 8 + Fumarate <=> Menaquinone 8 + Succinate  (cytosol)
   Genes: CDC29809.1

127. L-Lactate dehydrogenase (menaquinone) (rxn08793_c0), EC 1.1.2.3
   L-Lactate + Menaquinone 8 => Pyruvate + Menaquinol 8  (cytosol)
   Genes: CDC29310.1

128. Dimethyl sulfoxide reductase (Menaquinol 8) (rxn08354_c0)
   DMSO + Menaquinol 8 <=> Methyl sulfide + H2O + Menaquinone 8  (cytosol)
   Genes: CDC30441.1 or CDC30440.1

129. Dimethyl sulfoxide reductase (Demethylmenaquinol 8) (rxn08356_c0)
   DMSO + 2-Demethylmenaquinol 8 <=> H2O + Methyl sulfide + 2-Demethylmenaquinone 8  (cytosol)
   Genes: CDC30441.1 or CDC30440.1

130. Trimethylamine N-oxide reductase (demethylmenaquinol 8) (rxn09315_c0)
   (CH3)3NO + H+ + 2-Demethylmenaquinol 8 <=> (CH3)3N + H2O + 2-Demethylmenaquinone 8  (cytosol)
   Genes: CDC30441.1 or CDC30440.1

131. S-adenosylmethione:2-demethylmenaquinone methyltransferase (rxn10094_c0)
   S-Adenosyl-L-methionine + 2-Demethylmenaquinone 8 => S-Adenosyl-homocysteine + H+ + Menaquinone 8  (cytosol)

132. polyphosphate kinase (rxn09176_c0), EC 2.7.4.1
   ATP + Phosphate <=> ADP + PPi  (cytosol)
   Genes: CDC27875.1

133. dTDP-6-deoxy-L-mannose:NADP+ 4-oxidoreductase (rxn03269_c0), EC 1.1.1.133
   GDP-L-rhamnose + NADP <=> GDP-4-oxo-L-rhamnose + NADPH + H+  (cytosol)
   Genes: CDC27928.1 or CDC30937.1

134. CDP-diacylglycerol synthetase (n-C16:1) (rxn08310_c0), EC 2.7.7.41
   1,2-dihexadec-9-enoyl-sn-glycerol 3-phosphate + CTP => CDP-1,2-dihexadec-9-enoylglycerol + PPi + H+  (cytosol)
   Genes: CDC30865.1

135. anteisopentadecanoyl-phosphatidate cytidylyltransferase (rxn10224_c0), EC 2.7.7.41
   1,2-dianteisopentadecanoyl-sn-glycerol 3-phosphate + CTP => PPi + H+ + CDP-1,2-dianteisopentadecanoylglycerol  (cytosol)
   Genes: CDC30865.1

136. N-Acetyl-D-glucosamine(anhydrous)N-Acetylmuramyl-tripeptide amidase (rxn08073_c0)
   N-Acetyl-D-glucosamine(anhydrous)N-Acetylmuramyl-tripeptide + H2O <=> L-alanine-D-glutamate-meso-2,6-diaminoheptanedioate + N-Acetyl-D-glucosamine(anhydrous)N-Acetylmuramic acid  (cytosol)
   Genes: CDC27868.1 or CDC27426.1

137. anhydrous-N-Acetylmuramyl-tripeptide amidase (rxn08123_c0)
   1,6-anhydrous-N-Acetylmuramyl-tripeptide + H2O <=> 1,6-anhydrous-N-Acetylmuramate + L-alanine-D-glutamate-meso-2,6-diaminoheptanedioate  (cytosol)
   Genes: CDC27868.1 or CDC27426.1

138. anhydrous-N-Acetylmuramyl-tetrapeptide amidase (rxn08124_c0)
   1,6-anhydrous-N-Acetylmuramyl-tetrapeptide + H2O <=> L-alanine-D-glutamate-meso-2,6-diaminoheptanedioate-D-alanine + 1,6-anhydrous-N-Acetylmuramate  (cytosol)
   Genes: CDC27868.1 or CDC27426.1

139. N-Acetyl-D-glucosamine(anhydrous)N-Acetylmuramyl-tetrapeptide amidase (rxn08076_c0)
   N-Acetyl-D-glucosamine(anhydrous)N-Acetylmuramyl-tetrapeptide + H2O <=> L-alanine-D-glutamate-meso-2,6-diaminoheptanedioate-D-alanine + N-Acetyl-D-glucosamine(anhydrous)N-Acetylmuramic acid  (cytosol)
   Genes: CDC27868.1 or CDC27426.1

140. Lysophospholipase L2 (2-acylglycerophosphoglycerol, n-C14:1) (rxn08847_c0), EC 3.1.1.5
   2-Acyl-sn-glycero-3-phosphoglycerol tetradec-7-enoyl + H2O => H+ + Glycerophosphoglycerol + tetradecenoate  (cytosol)
   Genes: CDC30453.1

141. 3-Phospho-D-glyceroyl phosphate phosphohydrolase (rxn01103_c0), EC 3.6.1.7
   H2O + 1,3-Bisphospho-D-glycerate => Phosphate + H+ + 3-Phosphoglycerate  (cytosol)
   Genes: CDC28708.1

142. Arbutin 6-phosphate glucohydrolase (rxn08025_c0), EC 3.2.1.86
   H2O + Arbutin-6P <=> D-glucose-6-phosphate + Quinol  (cytosol)
   Genes: CDC27331.1

143. D-glucose-6-phosphate aldose-ketose-isomerase (rxn00558_c0), EC 5.3.1.9
   D-glucose-6-phosphate <=> D-fructose-6-phosphate  (cytosol)
   Genes: CDC30266.1

144. 1-octadec-7-enoyl-sn-glycerol 3-phosphate O-acyltransferase (n-C18:1) (rxn08089_c0), EC 2.3.1.51
   Octadecenoyl-ACP + H+ + 1-octadec-11-enoyl-sn-glycerol 3-phosphate => 1,2-dioctadec-11-enoyl-sn-glycerol 3-phosphate + ACP  (cytosol)
   Genes: CDC29668.1 or CDC29781.1

145. CDP-diacylglycerol synthetase (n-C18:1) (rxn08312_c0), EC 2.7.7.41
   CTP + 1,2-dioctadec-11-enoyl-sn-glycerol 3-phosphate => PPi + H+ + CDP-1,2-dioctadec-11-enoylglycerol  (cytosol)
   Genes: CDC30865.1

146. 13-methyl-3-hydroxy-tetra-decanoyl-ACP hydro-lyase (rxn05402_c0), EC 4.2.1.0
   13-methyl-3-hydroxy-tetra-decanoyl-ACP <=> 13-methyl-trans-tetra-dec-2-enoyl-ACP + H2O  (cytosol)
   Genes: CDC30018.1

147. 6-phospho-beta-glucosidase (rxn09992_c0)
   H2O + Salicin-6P => D-glucose-6-phosphate + Saligenin  (cytosol)
   Genes: CDC27331.1

148. anteisoheptadecanoyl-phosphatidate cytidylyltransferase (rxn10221_c0), EC 2.7.7.41
   1,2-dianteisoheptadecanoyl-sn-glycerol 3-phosphate + CTP => CDP-1,2-dianteisoheptadecanoylglycerol + PPi + H+  (cytosol)
   Genes: CDC30865.1

149. 3-hydroxyacyl-[acyl-carrier-protein] dehydratase (n-C18:0) (rxn07979_c0), EC 4.2.1.61
   R-3-Hydroxyoctadecanoyl-acyl-carrierprotein- <=> trans-octadec-2-enoyl-[acyl-carrier protein] + H2O  (cytosol)
   Genes: CDC30018.1

150. 3-Oxooctodecanoyl-ACP:malonyl-[acyl-carrier-protein] C-acyltransferase (decarboxylating) (rxn05460_c0), EC 2.3.1.0
   hexadecanoyl-acp + Malonyl-acyl-carrierprotein- => CO2 + ACP + 3-Oxooctodecanoyl-ACP  (cytosol)
   Genes: CDC30020.1

151. 3-Hydroxyoctodecanoyl-ACP:NADP+ oxidoreductase (rxn05461_c0), EC 1.1.1.0
   3-Oxooctodecanoyl-ACP + NADPH + H+ <=> 3-Hydroxyoctodecanoyl-ACP + NADP  (cytosol)
   Genes: CDC30022.1

152. trans-Octodec-2-enoyl-ACP hydro-lyase (rxn05462_c0), EC 4.2.1.0
   3-Hydroxyoctodecanoyl-ACP <=> trans-Octodec-2-enoyl-ACP + H2O  (cytosol)
   Genes: CDC30018.1

153. 9-methyl-3-hydroxy-decanoyl-ACP hydro-lyase (rxn05394_c0), EC 4.2.1.0
   9-methyl-3-hydroxy-decanoyl-ACP <=> 9-methyl-trans-dec-2-enoyl-ACP + H2O  (cytosol)
   Genes: CDC30018.1

154. Lysophospholipase L2 (2-acylglycerophosphoethanolamine, n-C14:1) (rxn08840_c0), EC 3.1.1.5
   2-Acyl-sn-glycero-3-phosphoethanolamine tetradec-7-enoyl + H2O => H+ + Glycerophosphoethanolamine + tetradecenoate  (cytosol)
   Genes: CDC30453.1

155. FACOAL140(ISO) (rxn05247_c0), EC 6.2.1.3
   fa1 + ATP + CoA => fa1coa + PPi + AMP  (cytosol)
   Genes: CDC28154.1 or CDC28153.1 or CDC30677.1

156. CDP-diacylglycerol synthetase (n-C16:0) (rxn08309_c0), EC 2.7.7.41
   1,2-dihexadecanoyl-sn-glycerol 3-phosphate + CTP => PPi + H+ + CDP-1,2-dihexadecanoylglycerol  (cytosol)
   Genes: CDC30865.1

157. PPTT (rxn03892_c0), EC 2.5.1.-, 2.5.1.33
   Isopentenyldiphosphate + pendp => PPi + H+ + all-trans-Hexaprenyl diphosphate  (cytosol)
   Genes: CDC27678.1

158. trans-hexaprenyltranstransferase (rxn03891_c0), EC 2.5.1.-, 2.5.1.30
   Isopentenyldiphosphate + all-trans-Hexaprenyl diphosphate => all-trans-Heptaprenyl diphosphate + PPi + H+  (cytosol)
   Genes: CDC27678.1

159. rxn12008 (rxn12008_c0), EC 2.5.1.-
   Isopentenyldiphosphate + all-trans-Heptaprenyl diphosphate => Farnesylfarnesylgeraniol + PPi + H+  (cytosol)

160. Glycerone phosphate phosphohydrolase (alkaline optimum) (rxn00743_c0), EC 3.1.3.1, 3.1.3.2
   H2O + Glycerone-phosphate => Phosphate + Glycerone  (cytosol)
   Genes: CDC29614.1

161. FACOAL170(ISO) (rxn05252_c0), EC 6.2.1.3
   fa11 + ATP + CoA => fa11coa + PPi + AMP  (cytosol)
   Genes: CDC28154.1 or CDC28153.1 or CDC30677.1

162. Lysophospholipase L1 (2-acylglycerophosphoethanolamine, n-C18:0) (periplasm) (rxn08808_c0), EC 3.1.1.5
   H2O + H+ + L-2-Lysophosphatidylethanolamine => Glycerophosphoethanolamine + ocdca  (cytosol)
   Genes: CDC30453.1

163. FACOAL150(ISO) (rxn05249_c0), EC 6.2.1.3
   fa3 + ATP + CoA => fa3coa + PPi + AMP  (cytosol)
   Genes: CDC28154.1 or CDC28153.1 or CDC30677.1

164. isopentadecanoyl-phosphatidate cytidylyltransferase (rxn10223_c0), EC 2.7.7.41
   1,2-diisopentadecanoyl-sn-glycerol 3-phosphate + CTP => PPi + H+ + CDP-1,2-diisopentadecanoylglycerol  (cytosol)
   Genes: CDC30865.1

165. Lysophospholipase L2 (2-acylglycerophosphotidate, n-C14:1) (rxn08819_c0), EC 3.1.1.5
   2-tetradec-7-enoyl-sn-glycerol 3-phosphate + H2O => 2 H+ + Glycerol-3-phosphate + tetradecenoate  (cytosol)
   Genes: CDC30453.1

166. murein D,D-endopeptidase (murein4px4px4p) (periplasm) (rxn08898_c0)
   three disacharide linked murein units (tetrapeptide crosslinked tetrapeptide (A2pm->D-ala) & tetrapeptide corsslinked tetrapeptide (A2pm->D-ala)) (middle of chain) + H2O <=> three disacharide linked murein units (tetrapeptide crosslinked tetrapeptide (A2pm->D-ala), one uncrosslinked tetrapaptide) (middle of chain)  (cytosol)
   Genes: CDC30267.1 or CDC29904.1 or CDC28833.1 or CDC28830.1 or CDC30724.1 or CDC30070.1

167. 6-phospho-beta-D-glucosyl-(1->4)-D-glucose 6-phosphoglucohydrolase (rxn00608_c0), EC 3.2.1.86
   cellobiose 6-phoshate + H2O => D-Glucose + D-glucose-6-phosphate  (cytosol)
   Genes: CDC27331.1

168. Undecaprenyl-diphospho-N-acetylmuramoyl-(N-acetylglucosamine)- (rxn03409_c0), EC 6.3.1.2
   ATP + NH3 + Undecaprenyl-diphospho-N-acetylmuramoyl--N-acetylglucosamine-L-ala-D-glu-meso-2-6-diaminopimeloyl-D-ala-D-ala => Undecaprenyl-diphospho-N-acetylmuramoyl-(N-acetylglucosamine)-L-alanyl-D-glutaminyl-meso-2,6-diaminopimeloyl-D-alanyl-D-alanine + ADP + Phosphate + H+  (cytosol)
   Genes: CDC30238.1

169. 1,4-alpha-glucan-branching enzyme (rxn05740_c0)
   Glycogen + Phosphate <=> glycogen(n-1) + Glucose-1-phosphate  (cytosol)
   Genes: CDC28449.1 or CDC29261.1

170. Maltodextrin phosphorylase (maltopentaose) (rxn08941_c0)
   Maltopentaose + Phosphate <=> Glucose-1-phosphate + Maltotetraose  (cytosol)
   Genes: CDC28449.1 or CDC29261.1

171. Maltodextrin phosphorylase (maltohexaose) (rxn08942_c0)
   Phosphate + Maltohexaose <=> Glucose-1-phosphate + Maltopentaose  (cytosol)
   Genes: CDC28449.1 or CDC29261.1

172. 3-hydroxyacyl-[acyl-carrier-protein] dehydratase (n-C14:1) (rxn07977_c0), EC 4.2.1.61
   (R)-3-hydroxy-cis-myristol-7-eoyl-[acyl-carrier protein] <=> trans-3-cis-7-myristoleoyl-[acyl-carrier protein] + H2O  (cytosol)
   Genes: CDC30018.1

173. Cystathionine L-homocysteine-lyase (deaminating) (rxn00950_c0), EC 4.4.1.8
   Cystathionine + H2O => NH3 + Pyruvate + Homocysteine  (cytosol)
   Genes: CDC30439.1

174. 4-amino-2-methyl-5-phosphomethylpyrimidine synthetase (rxn08131_c0)
   H2O + NAD + AIR <=> NADH + 2 Formate + 4 H+ + 4-Amino-5-phosphomethyl-2-methylpyrimidine  (cytosol)
   Genes: CDC30371.1

175. isoheptadecanoyl-phosphatidate cytidylyltransferase (rxn10220_c0), EC 2.7.7.41
   1,2-diisoheptadecanoyl-sn-glycerol 3-phosphate + CTP => PPi + H+ + CDP-1,2-diisoheptadecanoylglycerol  (cytosol)
   Genes: CDC30865.1

176. polyphosphate kinase (rxn00104_c0), EC 2.7.4.1
   ATP + PPi + H+ <=> ADP + Triphosphate  (cytosol)
   Genes: CDC27875.1

177. adenylate kinase (Inorganic triphosphate) (rxn10052_c0)
   AMP + Triphosphate <=> ADP + PPi  (cytosol)
   Genes: CDC27277.1

178. rxn42230_c0, EC 2.5.1.17
   Reduced-Flavoproteins + 2 Cbi(II) + 2 ATP <=> Oxidized-Flavoproteins + 3 H+ + 2 Triphosphate + 2 Adenosyl cobinamide  (cytosol)
   Genes: CDC29011.1

179. Nucleoside triphosphate pyrophosphorylase (dttp) (rxn09014_c0), EC 3.6.1.-
   H2O + TTP => PPi + 2 H+ + dTMP  (cytosol)
   Genes: CDC29745.1

180. (S)-2-Aceto-2-hydroxybutanoate pyruvate-lyase (carboxylating) (rxn03194_c0), EC 2.2.1.6
   2-Oxobutyrate + 2-Hydroxyethyl-ThPP <=> TPP + 2-Aceto-2-hydroxybutanoate  (cytosol)
   Genes: CDC27416.1 and CDC27415.1

181. rxn04132 (rxn04132_c0)
   5-Hydroxyisourate + H2O => CO2 + H+ + (R)-Allantoin  (cytosol)

182. rxn04133 (rxn04133_c0)
   H2O + 5-Hydroxyisourate => Allantoin + CO2 + H+  (cytosol)

183. RXN-13329 (rxn23589_c0)
   NH3 + Glyoxalate => Iminoglycine + H2O  (cytosol)

184. O-Succinylbenzoyl-CoA 1,4-dihydroxy-2-naphthoate-lyase (rxn02898_c0), EC 4.1.3.36
   Succinylbenzoyl-CoA => CoA + 1-4-Dihydroxy-2-naphthoate  (cytosol)

185. TECA4S (rxn10197_c0)
   30 UDP-N-acetyl-D-galactosamine + H2O + 30 UDP-glucose => 30 UDP + 30 H+ + 30 UMP + tcam  (cytosol)

186. stearoyl-UDP-glucosyltransferase (monoglucosyl) (rxn10282_c0)
   1,2-Diacyl-sn-glycerol dioctadecanoyl + UDP-glucose => Monoglucosyl-1,2 distearoylglycerol + UDP  (cytosol)

187. stearoyl-UDP-glucosyltransferase (diglucosyl) (rxn10273_c0)
   UDP-glucose + Monoglucosyl-1,2 distearoylglycerol => UDP + Diglucosyl-1,2 distearoylglycerol  (cytosol)

188. stearoyl-lipoteichoic acid synthesis (n=24), linked, unsubstituted (rxn10291_c0), EC 2.7.8.12
   24 CDPglycerol + Diglucosyl-1,2 distearoylglycerol => 24 CMP + 24 H+ + Stearoyllipoteichoic acid (n=24), linked, unsubstituted  (cytosol)

189. stearoyl-lipoteichoic acid synthesis (n=24), linked, N-acetylglucosamine substituted (rxn10309_c0), EC 2.7.8.-
   24 UDP-N-acetylglucosamine + Stearoyllipoteichoic acid (n=24), linked, unsubstituted => 24 UDP + Stearoyllipoteichoic acid (n=24), linked, N-acetyl-D-glucosamine  (cytosol)

190. stearoyl-lipoteichoic acid synthesis (n=24), linked, glucose substituted (rxn10300_c0), EC 2.4.1.52
   24 UDP-glucose + Stearoyllipoteichoic acid (n=24), linked, unsubstituted => 24 UDP + Stearoyllipoteichoic acid (n=24), linked, glucose substituted  (cytosol)

191. diacylglycerol kinase (n-C18:0) (rxn08299_c0), EC 2.7.1.107
   ATP + 1,2-Diacyl-sn-glycerol dioctadecanoyl => ADP + 1,2-dioctadecanoyl-sn-glycerol 3-phosphate  (cytosol)

192. CDP-diacylglycerol synthetase (n-C18:0) (rxn08311_c0), EC 2.7.7.41
   1,2-dioctadecanoyl-sn-glycerol 3-phosphate + CTP => CDP-1,2-dioctadecanoylglycerol + PPi + H+  (cytosol)
   Genes: CDC30865.1

193. Adenosine 3',5'-bisphosphate 3'-phosphohydrolase (rxn00137_c0), EC 3.1.3.7
   H2O + Adenosine 3-5-bisphosphate => Phosphate + AMP  (cytosol)

194. CDP-glycerol:poly(glycerophosphate) glycerophosphotransferase (rxn10192_c0), EC 2.7.8.12
   45 CDPglycerol + N-Acetyl-beta-D-mannosaminyl-1,4-N-acetyl-D- glucosaminyldiphosphoundecaprenol => 45 CMP + 45 H+ + Prenol-45n teichoic acid  (cytosol)

195. Poly(glycerol-phosphate) alpha-glucosyltransferase (rxn10193_c0), EC 2.4.1.52
   45 UDP-glucose + Prenol-45n teichoic acid => 45 UDP + Prenol-45n teichoic acid-glucose substituted  (cytosol)

196. CYSTATHIONASE-RXN (rxn19346_c0)
   H2O + (2R)-2-azaniumyl-4-{[(2R)-2-azaniumyl-2-carboxylatoethyl]sulfanyl}butanoate => L-Cysteine + L-Homoserine  (cytosol)

197. uridine phosphorylase (rxn11285_c0)
   Phosphate + Deoxyuridine => Uracil + Ribose 1-phosphate  (cytosol)

198. 4-amino-2-methyl-5-phosphomethylpyrimidine synthetase (rxn10095_c0)
   H2O + AIR => 2 Formate + 4 H+ + 4-Amino-5-phosphomethyl-2-methylpyrimidine  (cytosol)

199. RXN-7678 (rxn30917_c0)
   NADP + Chlorophyll b => NADPH + O2 + 7(1)-Hydroxychlorophyll a  (cytosol)

200. biotin-carboxyl-carrier-protein:carbon-dioxide ligase (ADP-forming) (rxn06672_c0), EC 6.3.4.14
   H2CO3 + Holo-[carboxylase] + ATP => Carboxybiotin-carboxyl-carrier protein + ADP + Phosphate + H+  (cytosol)
   Genes: CDC28141.1

201. Acetyl-CoA:carbon-dioxide ligase (ADP-forming) (rxn06673_c0), EC 6.4.1.2
   Acetyl-CoA + Carboxybiotin-carboxyl-carrier protein => Malonyl-CoA + Holo-[carboxylase]  (cytosol)
   Genes: (CDC27981.1 or CDC30031.1) and (CDC27981.1 or CDC30033.1)